Threonine and Lysine Metabolism in an organism or community that the file does not name
Subsystem of iOR363 (SystemsBioinformatics/ecmtool), a genome-scale metabolic model of an organism or community that the file does not name. It holds 10 reactions and 16 genes.
The model file names no subsystems; reactions are grouped by the subsystem or pathway that their identifiers have in BiGG, VMH, KEGG or MetaCyc, so a group may be only a fragment of its pathway.

- hom-L + nadp <=> aspsa + h + nadph in the cytoplasm. homoserine dehydrogenase (NADPH) (EC 1.1.1.3), encoded by RHE_CH01878.
- aspsa + pyr => 23dhdp + 2 h2o + h in the cytoplasm. dihydrodipicolinate synthase, encoded by RHE_PF00398 or RHE_PC00042 or RHE_PF00094 or RHE_CH00606 or RHE_CH01381 or RHE_CH02792.
- 23dhdp + h + nadph => nadp + thdp in the cytoplasm. dihydrodipicolinate reductase (NADPH) (EC 1.3.1.26), no gene assigned.
- h2o + succoa + thdp => coa + sl2a6o in the cytoplasm. tetrahydrodipicolinate succinylase (EC 2.3.1.117), encoded by RHE_CH00418.
- akg + sl26da <=> glu-L + sl2a6o in the cytoplasm. succinyldiaminopimelate transaminase (EC 2.6.1.17), encoded by RHE_PD00118 or RHE_CH01877.
- atp + hom-L => adp + h + phom in the cytoplasm. homoserine kinase (EC 2.7.1.39), encoded by RHE_CH00962.
- h2o + phom => pi + thr-L in the cytoplasm. threonine synthase (EC 4.2.3.1), encoded by RHE_CH00979 or RHE_CH04092.
- h2o + sl26da => 26dap-LL + succ in the cytoplasm. succinyl-diaminopimelate desuccinylase (EC 3.5.1.18), encoded by RHE_CH00417.
- 26dap-LL <=> 26dap-M in the cytoplasm. diaminopimelate epimerase (EC 5.1.1.7), encoded by RHE_CH03955.
- 26dap-M + h => co2 + lys-L in the cytoplasm. diaminopimelate decarboxylase (EC 4.1.1.20), encoded by RHE_CH03797.